Path2Models BMID000000142543: Pentose phosphate pathway
Organism: Chlamydia psittaci NJ1
14 reactions and 10 genes.
The model assigns no subsystems; reactions are grouped by the KEGG pathway of their KEGG reaction, so a group may be only a fragment of its pathway. Arrows are two-way because the pipeline did not curate directions.

1. D-fructose-1,6-bisphosphate D-glyceraldehyde-3-phosphate-lyase (glycerone-phosphate-forming), EC 4.1.2.13
   D-fructofuranose 1,6-bisphosphate(4-) <=> D-glyceraldehyde 3-phosphate + glycerone phosphate  (intracellular)
   Genes: B712_0545

2. Sedoheptulose-7-phosphate:D-glyceraldehyde-3-phosphate glycolaldehyde transferase, EC 2.2.1.1
   sedoheptulose 7-phosphate(2-) + D-glyceraldehyde 3-phosphate <=> D-xylulose 5-phosphate(2-) + D-ribose 5-phosphate  (intracellular)
   Genes: B712_0933

3. D-ribose-5-phosphate aldose-ketose-isomerase, EC 5.3.1.20, 5.3.1.6
   D-ribulose 5-phosphate(2-) <=> D-ribose 5-phosphate  (intracellular)
   Genes: B712_0681

4. D-Ribulose-5-phosphate 3-epimerase, EC 5.1.3.1
   D-xylulose 5-phosphate(2-) <=> D-ribulose 5-phosphate(2-)  (intracellular)
   Genes: B712_0600

5. 6-phospho-D-gluconate:NADP+ 2-oxidoreductase (decarboxylating), EC 1.1.1.-, 1.1.1.44
   CO(2) + D-ribulose 5-phosphate(2-) + NADPH <=> 6-phosphonatooxy-D-gluconate + NADP(+)  (intracellular)
   Genes: B712_0476

6. 6-Phospho-D-glucono-1,5-lactone lactonohydrolase, EC 3.1.1.31
   H2O + 6-O-phosphono-D-glucono-1,5-lactone <=> H(+) + 6-phosphonatooxy-D-gluconate  (intracellular)
   Genes: B712_0588

7. D-glucose-6-phosphate:NADP+ 1-oxidoreductase, EC 1.1.1.49
   H(+) + 6-O-phosphono-D-glucono-1,5-lactone + NADPH <=> NADP(+) + beta-D-glucose 6-phosphate(2-)  (intracellular)
   Genes: B712_0589

8. alpha-D-Glucose 6-phosphate ketol-isomerase, EC 5.1.3.15, 5.3.1.9
   alpha-D-glucose 6-phosphate(2-) <=> beta-D-glucose 6-phosphate(2-)  (intracellular)
   Genes: B712_0787

9. D-Fructose 6-phosphate:D-glyceraldehyde-3-phosphate glycolaldehyde transferase, EC 2.2.1.1
   D-xylulose 5-phosphate(2-) + D-erythrose 4-phosphate(2-) <=> D-glyceraldehyde 3-phosphate + beta-D-fructofuranose 6-phosphate(2-)  (intracellular)
   Genes: B712_0933

10. sedoheptulose-7-phosphate:D-glyceraldehyde-3-phosphate glyceronetransferase, EC 2.2.1.2
   D-erythrose 4-phosphate(2-) + beta-D-fructofuranose 6-phosphate(2-) <=> sedoheptulose 7-phosphate(2-) + D-glyceraldehyde 3-phosphate  (intracellular)
   Genes: B712_0737

11. ATP:D-fructose-6-phosphate 1-phosphotransferase, EC 2.7.1.11
   H(+) + D-fructofuranose 1,6-bisphosphate(4-) + ADP <=> ATP + beta-D-fructofuranose 6-phosphate(2-)  (intracellular)
   Genes: B712_0653

12. alpha-D-Glucose 6-phosphate ketol-isomerase, EC 5.3.1.9
   beta-D-fructofuranose 6-phosphate(2-) <=> alpha-D-glucose 6-phosphate(2-)  (intracellular)
   Genes: B712_0787

13. D-Fructose-1,6-bisphosphate 1-phosphohydrolase, EC 3.1.3.11
   H2O + D-fructofuranose 1,6-bisphosphate(4-) <=> beta-D-fructofuranose 6-phosphate(2-) + phosphate  (intracellular)
   Genes: B712_0653

14. ADP:D-fructose-6-phosphate 1-phosphotransferase, EC 2.7.1.146
   H(+) + AMP + D-fructofuranose 1,6-bisphosphate(4-) <=> ADP + beta-D-fructofuranose 6-phosphate(2-)  (intracellular)
   Genes: B712_0653